Atrazine degradation - Methylobacterium sp. DM1
KEGG pathway metd00791
Organism: Methylobacterium sp. DM1 (Prokaryotes > Bacteria > Alphaproteobacteria > Methylobacterium)
Projected from a reference pathway through KEGG orthologs, so not all of it need apply to this organism.
Only part of this genome's gene assignments is listed here.
Class: Metabolism > Xenobiotics biodegradation and metabolism

Reactions
  Urea => CO2. Urea + H2O <=> CO2 + 2 Ammonia (R00131, EC 3.5.1.5). Catalysed by urease subunit alpha: ureC (C0214_05045), C0214_07370, ureC (C0214_16695); urease subunit beta: C0214_07375; urease subunit gamma: C0214_07380; urease subunit gamma/beta: C0214_05040, C0214_16705.
  Urea-1-carboxylate => CO2. Urea-1-carboxylate + H2O <=> 2 CO2 + 2 Ammonia (R00005, EC 3.5.1.54). Catalysed by allophanate hydrolase: atzF (C0214_24160).
  Urea => HCO3-. Urea + 2 H2O <=> HCO3- + 2 Ammonia (R13420, EC 3.5.1.5). Catalysed by urease subunit alpha: ureC, C0214_07370; urease subunit beta: C0214_07375; urease subunit gamma: C0214_07380; urease subunit gamma/beta: C0214_05040, C0214_16705.
